A KEGG organism pathway
Organism: Bacillus anthracis A16 (Prokaryotes > Bacteria > Bacilli > Bacillus)
Genes are placed on KEGG's reference pathway by orthology. The organism may not use every step.

Reactions:
* (5S,6S)-6-Amino-5-hydroxycyclohexa-1,3-diene-1-carboxylate <=> (1R,6S)-6-Amino-5-oxocyclohex-2-ene-1-carboxylate (R09707, EC 5.3.3.17). Catalysed by trans-2,3-dihydro-3-hydroxyanthranilate isomerase: A16_34820.
* Chorismate => Anthranilate. Chorismate + L-Glutamine <=> Anthranilate + Pyruvate + L-Glutamate (R00986, EC 4.1.3.27). Catalysed by anthranilate synthase component I: A16_12990; anthranilate synthase component II: A16_13000.

Compounds on the reference map, across all species:
Anthranilate; Chorismate; Pyocyanine; Octanoyl-CoA; Anthraniloyl-CoA; 2-Heptyl-3-hydroxy-quinolone; Phenazine-1,6-dicarboxylic acid; 2-Amino-2-deoxyisochorismate; (5S,6S)-6-Amino-5-hydroxycyclohexa-1,3-diene-1-carboxylate; (1R,6S)-6-Amino-5-oxocyclohex-2-ene-1-carboxylate; 2-Heptyl-4(1H)-quinolone; 5,10-Dihydrophenazine-1-carboxylate; 9-(Dimethylallyl)-5,10-dihydrophenazine-1-carboxylate; 5-Methylphenazine-1-carboxylate; (1R,6R)-1,4,5,5a,6,9-Hexahydrophenazine-1,6-dicarboxylate; (1R,10aS)-1,4,10,10a-Tetrahydrophenazine-1,6-dicarboxylate; (5aS)-5,5a-Dihydrophenazine-1,6-dicarboxylate; (1R,10aS)-1,4,10,10a-Tetrahydrophenazine-1-carboxylate; (10aS)-10,10a-Dihydrophenazine-1-carboxylate; (1R)-1,4,5,10-Tetrahydrophenazine-1-carboxylate; Phenazine-1-carboxylate; (2-Aminobenzoyl)acetyl-CoA; (2-Aminobenzoyl)acetate; (1R,5aS,6R)-4a-Hydroxy-1,4,4a,5,5a,6,9,10a-octahydrophenazine-1,6-dicarboxylate; 5,10-Dihydrophenazine-1,6-dicarboxylate; 5,10-Dihydrophenazine; Phenazine; 1-Hydroxyphenazine; S-Anthraniloyl-L-cysteinyl-protein; S-Octanoyl-L-cysteinyl-protein; 1-(2-Aminophenyl)decane-1,3-dione

This pathway is Phenazine biosynthesis - Bacillus anthracis A16.
KEGG pathway bant00405
Class: Metabolism > Biosynthesis of other secondary metabolites

Related pathways:
* Phenylalanine, tyrosine and tryptophan biosynthesis
